One subsystem of Path2Models BMID000000140510, a genome-scale metabolic model of Sulfobacillus acidophilus (strain TPY): 24 reactions and 45 genes.
The model assigns no subsystems; reactions are grouped by the KEGG pathway of their KEGG reaction, so a group may be only a fragment of its pathway. Arrows are two-way because the pipeline did not curate directions.

- D-fructofuranose 1,6-bisphosphate(4-) <=> D-glyceraldehyde 3-phosphate + glycerone phosphate in the intracellular. D-fructose-1,6-bisphosphate D-glyceraldehyde-3-phosphate-lyase (glycerone-phosphate-forming) (EC 4.1.2.13), encoded by TPY_0785 or TPY_1071 or MetaCyc_GH78_787_MONOMER or MetaCyc_GH78_1072_MONOMER.
- H(+) + NADH(2-) + 3-phosphonato-D-glyceroyl phosphate(4-) <=> D-glyceraldehyde 3-phosphate + NAD(+) + phosphate in the intracellular. D-glyceraldehyde-3-phosphate:NAD+ oxidoreductase (phosphorylating) (EC 1.2.1.12, 1.2.1.13, 1.2.1.59), encoded by TPY_1512.
- glycerone phosphate <=> D-glyceraldehyde 3-phosphate in the intracellular. D-glyceraldehyde-3-phosphate aldose-ketose-isomerase (EC 5.3.1.1), encoded by TPY_1514 or MetaCyc_GH78_1512_MONOMER.
- sedoheptulose 7-phosphate(2-) + D-glyceraldehyde 3-phosphate <=> D-xylulose 5-phosphate(2-) + D-ribose 5-phosphate in the intracellular. Sedoheptulose-7-phosphate:D-glyceraldehyde-3-phosphate glycolaldehyde transferase (EC 2.2.1.1), encoded by TPY_0778 or TPY_1052 or MetaCyc_GH78_780_MONOMER or MetaCyc_GH78_1052_MONOMER.
- D-ribulose 5-phosphate(2-) <=> D-ribose 5-phosphate in the intracellular. D-ribose-5-phosphate aldose-ketose-isomerase (EC 5.3.1.20, 5.3.1.6), encoded by TPY_0802 or MetaCyc_GH78_804_MONOMER.
- D-xylulose 5-phosphate(2-) <=> D-ribulose 5-phosphate(2-) in the intracellular. D-Ribulose-5-phosphate 3-epimerase (EC 5.1.3.1), encoded by TPY_0783 or TPY_1143 or MetaCyc_GH78_785_MONOMER or MetaCyc_GH78_1144_MONOMER.
- H(+) + D-ribulose 1,5-bisphosphate(4-) + ADP <=> D-ribulose 5-phosphate(2-) + ATP in the intracellular. ATP:D-ribulose-5-phosphate 1-phosphotransferase (EC 2.7.1.19), encoded by TPY_0784 or MetaCyc_GH78_786_MONOMER.
- D-xylulose 5-phosphate(2-) + D-erythrose 4-phosphate(2-) <=> D-glyceraldehyde 3-phosphate + beta-D-fructofuranose 6-phosphate(2-) in the intracellular. D-Fructose 6-phosphate:D-glyceraldehyde-3-phosphate glycolaldehyde transferase (EC 2.2.1.1), encoded by TPY_0778 or TPY_1052 or MetaCyc_GH78_780_MONOMER or MetaCyc_GH78_1052_MONOMER.
- H(+) + 3-phosphonato-D-glyceroyl phosphate(4-) + NADPH <=> NADP(+) + D-glyceraldehyde 3-phosphate + phosphate in the intracellular. D-glyceraldehyde-3-phosphate:NADP+ oxidoreductase (phosphorylating) (EC 1.2.1.13, 1.2.1.59), encoded by TPY_1512 or MetaCyc_GH78_781_MONOMER or MetaCyc_GH78_1510_MONOMER.
- H2O + acetyl phosphate(2-) + D-glyceraldehyde 3-phosphate <=> D-xylulose 5-phosphate(2-) + phosphate in the intracellular. D-Xylulose 5-phosphate D-glyceraldehyde-3-phosphate-lyase (adding phosphate; acetyl-phosphate-forming) (EC 4.1.2.22, 4.1.2.9), no gene assigned.
- H(+) + oxaloacetate + NADPH <=> NADP(+) + (S)-malate in the intracellular. (S)-malate:NADP+ oxidoreductase (EC 1.1.1.299, 1.1.1.82), encoded by TPY_3585 or MetaCyc_GH78_1487_MONOMER or MetaCyc_GH78_3589_MONOMER.
- H(+) + NADH(2-) + oxaloacetate <=> NAD(+) + (S)-malate in the intracellular. (S)-malate:NAD+ oxidoreductase (EC 1.1.1.299, 1.1.1.37, 1.1.1.38), encoded by TPY_3585 or MetaCyc_GH78_3590_MONOMER.
- NAD(+) + (S)-malate <=> NADH(2-) + CO(2) + pyruvate in the intracellular. (S)-malate:NAD+ oxidoreductase (decarboxylating) (EC 1.1.1.38, 1.1.1.39, 1.1.1.40, 4.1.1.3), encoded by TPY_1489 or TPY_3584 or MetaCyc_GH78_1487_MONOMER or MetaCyc_GH78_3589_MONOMER.
- H(+) + oxaloacetate + phosphate <=> CO(2) + H2O + phosphoenolpyruvate in the intracellular. phosphate:oxaloacetate carboxy-lyase (adding phosphate;phosphoenolpyruvate-forming) (EC 4.1.1.31), encoded by TPY_0786.
- 2 H(+) + 2 3-phospho-D-glycerate <=> D-ribulose 1,5-bisphosphate(4-) + CO(2) + H2O in the intracellular. 3-phospho-D-glycerate carboxy-lyase (dimerizing; D-ribulose-1,5-bisphosphate-forming) (EC 4.1.1.39), encoded by TPY_0781 or TPY_0782 or MetaCyc_GH78_783_MONOMER or MetaCyc_GH78_784_MONOMER.
- CO(2) + ADP + phosphoenolpyruvate <=> ATP + oxaloacetate in the intracellular. ATP:oxaloacetate carboxy-lyase (transphosphorylating;phosphoenolpyruvate-forming) (EC 4.1.1.49), encoded by TPY_0786 or MetaCyc_GH78_788_MONOMER.
- oxaloacetate + L-glutamate <=> 2-oxoglutarate + L-aspartate(1-) in the intracellular. L-Aspartate:2-oxoglutarate aminotransferase (EC 2.6.1.1), encoded by TPY_3431 or MetaCyc_GH78_2825_MONOMER or MetaCyc_GH78_3428_MONOMER.
- pyruvate + L-glutamate <=> 2-oxoglutarate + L-alanine zwitterion in the intracellular. L-Alanine:2-oxoglutarate aminotransferase (EC 2.6.1.2), encoded by TPY_0212 or TPY_1590.
- CO(2) + pyruvate + NADPH <=> NADP(+) + (S)-malate in the intracellular. (S)-Malate:NADP+ oxidoreductase(oxaloacetate-decarboxylating) (EC 1.1.1.38, 1.1.1.39, 1.1.1.40, 4.1.1.3), encoded by MetaCyc_GH78_1487_MONOMER or MetaCyc_GH78_3589_MONOMER.
- pyruvate + ATP + phosphate <=> H(+) + diphosphate(3-) + AMP + phosphoenolpyruvate in the intracellular. ATP:pyruvate,phosphate phosphotransferase (EC 2.7.9.1), encoded by TPY_0724 or MetaCyc_GH78_726_MONOMER.
- H2O + D-fructofuranose 1,6-bisphosphate(4-) <=> beta-D-fructofuranose 6-phosphate(2-) + phosphate in the intracellular. D-Fructose-1,6-bisphosphate 1-phosphohydrolase (EC 3.1.3.11), encoded by TPY_0773 or TPY_3645 or MetaCyc_GH78_775_MONOMER.
- D-erythrose 4-phosphate(2-) + glycerone phosphate <=> sedoheptulose 1,7-bisphosphate(4-) in the intracellular. Sedoheptulose 1,7-bisphosphate D-glyceraldehyde-3-phosphate-lyase (EC 4.1.2.-, 4.1.2.13), encoded by TPY_0785 or TPY_1071 or MetaCyc_GH78_787_MONOMER.
- sedoheptulose 7-phosphate(2-) + phosphate <=> sedoheptulose 1,7-bisphosphate(4-) + H2O in the intracellular. Sedoheptulose 1,7-bisphosphate 1-phosphohydrolase (EC 3.1.3.11, 3.1.3.37), encoded by MetaCyc_GH78_775_MONOMER.
- 3-phosphonato-D-glyceroyl phosphate(4-) + ADP <=> 3-phospho-D-glycerate + ATP in the intracellular. ATP:3-phospho-D-glycerate 1-phosphotransferase (EC 2.7.2.3), encoded by TPY_1513 or MetaCyc_GH78_1511_MONOMER.

Genes: TPY_0785, TPY_1071, MetaCyc_GH78_787_MONOMER, MetaCyc_GH78_1072_MONOMER, TPY_1512, TPY_1514, MetaCyc_GH78_1512_MONOMER, TPY_0773, TPY_3645, MetaCyc_GH78_775_MONOMER, TPY_1513, MetaCyc_GH78_1511_MONOMER, TPY_3585, MetaCyc_GH78_3590_MONOMER, TPY_0778, TPY_1052, MetaCyc_GH78_780_MONOMER, MetaCyc_GH78_1052_MONOMER, TPY_0802, MetaCyc_GH78_804_MONOMER, TPY_0783, TPY_1143, MetaCyc_GH78_785_MONOMER, MetaCyc_GH78_1144_MONOMER, TPY_3431, MetaCyc_GH78_2825_MONOMER, MetaCyc_GH78_3428_MONOMER, TPY_0786, TPY_0724, MetaCyc_GH78_726_MONOMER, TPY_1489, TPY_3584, MetaCyc_GH78_1487_MONOMER, MetaCyc_GH78_3589_MONOMER, MetaCyc_GH78_781_MONOMER, MetaCyc_GH78_1510_MONOMER, TPY_0781, TPY_0782, MetaCyc_GH78_783_MONOMER, MetaCyc_GH78_784_MONOMER, TPY_0784, MetaCyc_GH78_786_MONOMER, MetaCyc_GH78_788_MONOMER, TPY_0212, TPY_1590

Subsystem: Carbon fixation in photosynthetic organisms